Arginine and proline metabolism in Gardnerella vaginalis
Subsystem of 2702.334 (emmamglass/Gardnerella_Pangenome), a genome-scale metabolic model of Gardnerella vaginalis. It holds 14 reactions and 11 genes.
The model file names no subsystems; reactions are grouped by the subsystem or pathway that their identifiers have in BiGG, VMH, KEGG or MetaCyc, so a group may be only a fragment of its pathway.
The model names genes by KEGG entries, such as lagg:B0E33_10030. These are probably homologs, not this organism's own genes.

reaction | equation | compartment | EC | gene rule | PMID
rxn38142_c: 4-Guanidinobutanamide amidohydrolase | 4-Guanidinobutanamide + H2O -> 4-Guanidinobutanoate + NH3 | cytosol | 3.5.1.4 | lagg:B0E33_10030 or vei:Veis_0353 | -
rxn05124_c: rxn05124 | O2 + gamma-L-Glutamylputrescine + H2O -> gamma-glutamyl-gamma-butyraldehyde + H2O2 + NH3 | cytosol | 1.4.3.-, 1.4.3.M3 | bac:BamMC406_5161 | -
rxn30397_c: HPROa | trans-4-Hydroxy-L-proline + NAD <-> 3-Hydroxy-L-1-pyrroline-5-carboxylate + NADH + 2 H+ | cytosol | 1.5.1.2 | gva:HMPREF0424_0647 | -
rxn30398_c: L-hydroxyproline dehydrogenase (NADP) | NADP + trans-4-Hydroxy-L-proline <-> NADPH + 2 H+ + 3-Hydroxy-L-1-pyrroline-5-carboxylate | cytosol | 1.5.1.2 | gva:HMPREF0424_0647 | -
rxn00855_c: Acetyl-Coa:Putrescine N-Acetyltransferase | Putrescine + Acetyl-CoA -> N-Acetylputrescine + CoA + H+ | cytosol | 2.3.1.57 | vmi:AL543_00640 | -
rxn32253_c: L-erythro-4-Hydroxyglutamate:2-oxoglutarate aminotransferase | (2S,4R)-2-amino-4-hydroxypentanedioate + 2-Oxoglutarate <-> (2R)-2-hydroxy-4-oxopentanedioate + L-Glutamate | cytosol | 2.6.1.1, 2.6.1.23 | gva:HMPREF0424_1220 | -
rxn38123_c: ATP-L-glutamate 5-phosphotransferase | ATP + L-Glutamate <-> L-Glutamyl 5-phosphate + ADP | cytosol | 2.7.2.11 | gva:HMPREF0424_1221 | -
rxn34567_c: Glutamate-5-Semialdehyde Dehydrogenase, Glyoxysome | NADPH + H+ + L-Glutamyl 5-phosphate -> L-Glutamate5-semialdehyde + NADP + Phosphate | cytosol | 1.2.1.41 | gva:HMPREF0424_1018 | -
rxn19181_c: Canavanase | H2O + L-Arginine <-> Ornithine + Urea | cytosol | 3.5.3.1 | - | -
rxn00471_c: L-Ornithine Ammonia-Lyase (Cyclizing; L-Proline-Forming) | Ornithine -> L-Proline + NH3 | cytosol | 4.3.1.12 | car:cauri_1343 | -
rxn05776_c: rxn05776 | L-Proline -> H2O | cytosol | 3.4.11.5 | rsa:RSal33209_1811 | -
rxn00933_c: Proline Racemase | L-Proline -> D-Proline | cytosol | 5.1.1.4 | hdi:HDIA_0807 | -
rxn38909_c: 1-pyrroline-5-carboxylate reductase | NADP + L-Proline <-> 1-Pyrroline-5-carboxylate + NADPH + 2 H+ | cytosol | 1.5.1.2 | gva:HMPREF0424_0647 | -
rxn38910_c: 1-pyrroline-5-carboxylate reductase | NAD + L-Proline <-> NADH + 2 H+ + 1-Pyrroline-5-carboxylate | cytosol | 1.5.1.2 | gva:HMPREF0424_0647 | -

Genes: lagg:B0E33_10030, vei:Veis_0353, bac:BamMC406_5161, rsa:RSal33209_1811, hdi:HDIA_0807, car:cauri_1343, gva:HMPREF0424_0647, vmi:AL543_00640, gva:HMPREF0424_1221, gva:HMPREF0424_1220, gva:HMPREF0424_1018